A KEGG organism pathway
Organism: Acinetobacter baumannii AB0057 (Prokaryotes > Bacteria > other Gammaproteobacteria > Acinetobacter)
The steps and any description are KEGG's general ones. This genome's genes are matched to them by orthology.

## Interactions and regulation (reference wiring, genes placed by orthology)
  Sulfate/Thiosulfate is linked to the complex of AB57_2977 [cysA] + AB57_2976 [cysW] + AB57_2975 [cysU] + AB57_2972 [cysP] (relation type not given).
  Orthophosphate is linked to the complex of AB57_2872 [pstB] + AB57_2873 [pstA] + AB57_2874 [pstC] + AB57_2875 [pstS] (relation type not given).
  L-Lysine/L-Arginine/L-Ornithine is linked to the complex of AB57_2659 [argT] + AB57_2658 [hisQ] + AB57_2657 [hisM] (relation type not given).
  L-Histidine is linked to the complex of AB57_2658 [hisQ] + AB57_2657 [hisM] (relation type not given).
  Taurine is linked to the complex of tauB + AB57_1676 [tauC] + AB57_1674 [tauA] (relation type not given).
  Alkanesulfonate is linked to the complex of ssuB/AB57_1950 [ssuB] + AB57_0067 [ssuC]/AB57_05735 [ssuC]/AB57_1949 [ssuC] + AB57_2484 [ssuA] group (AB57_2484 [ssuA], AB57_0069 [ssuA], AB57_0070 [ssuA], AB57_1948 [ssuA]) (relation type not given).
  L-Glutamate/L-Aspartate is linked to the complex of artP + AB57_1726 [gltJ] + AB57_1727 [gltK] + AB57_1725 [gltI] (relation type not given).
  Fe3+ is linked to the complex of AB57_1569 [afuC] + AB57_1570 [afuB] + AB57_1568 [afuA] (relation type not given).
  Molybdate is linked to the complex of AB57_1982 [modC] + modB + AB57_1980 [modA]/AB57_0772 [modA] (relation type not given).
  Lipoprotein is linked to the complex of AB57_3021 [lolD] + AB57_3022 [lolC_E_F] (relation type not given).
  Lipopolysaccharide is linked to the complex of AB57_1413 [lptB] + AB57_0320 [lptG] + AB57_0319 [lptF] (relation type not given).
  D-Methionine is linked to the complex of AB57_2528 [metN]/AB57_1716 [metN] + AB57_2529 [metI]/AB57_1715 [metI] + AB57_2527 [metQ] group (AB57_2527 [metQ], AB57_1717 [metQ], AB57_1718 [metQ], AB57_1154 [metQ]) (relation type not given).
  Phospholipid is linked to the complex of AB57_3554 [mlaF] + AB57_3553 [mlaE] + AB57_3551 [mlaC] + AB57_3552 [mlaD] + AB57_3549 [mlaB] (relation type not given).
  Zinc cation is linked to the complex of AB57_0183 [znuC] + AB57_0182 [znuB] + AB57_0185 [znuA] (relation type not given).

## Genes
  AB57_2972: ABC transporter permease [K02048]
  AB57_3658: ABC transporter permease [K23163]
  AB57_2975: sulfate ABC transporter permease subunit CysT [K02046]
  AB57_2976: sulfate ABC transporter permease subunit CysW [K02047]
  AB57_2977: sulfate ABC transporter ATP-binding protein [K02045; EC 7.3.2.3]
  AB57_1674: taurine ABC transporter substrate-binding protein [K15551]
  AB57_1676: taurine transporter subunit [K15552]
  tauB (AB57_1675): taurine transporter ATP-binding subunit [K10831; EC 7.6.2.7]
  AB57_2484: sulfonate ABC transporter substrate-binding protein [K15553]
  AB57_0069: aliphatic sulfonate ABC transporter substrate-binding protein [K15553]
  AB57_0070: sulfonate ABC transporter substrate-binding protein [K15553]
  AB57_1948: nitrate ABC transporter substrate-binding protein [K15553]
  AB57_0067: ABC transporter permease [K15554]
  AB57_05735: ABC transporter permease [K15554]
  AB57_1949: ABC transporter permease [K15554]
  ssuB (AB57_0066): aliphatic sulfonate ABC transporter ATP-binding protein [K15555; EC 7.6.2.14]
  AB57_1950: sulfonate ABC transporter ATP-binding protein [K15555; EC 7.6.2.14]
  AB57_1980: molybdate ABC transporter substrate-binding protein [K02020]
  AB57_0772: PROX protein [K02020]
  modB (AB57_1981): molybdate ABC transporter permease [K02018]
  AB57_1982: molybdenum ABC transporter ATP-binding protein [K02017; EC 7.3.2.5]
  AB57_1568: putative 2-aminoethylphosphonate ABC transporter substrate-binding protein [K02012]
  AB57_1570: phosphonate ABC transporter permease [K02011]
  AB57_1569: sulfate ABC transporter ATP-binding protein [K02010; EC 7.2.2.7]
  AB57_3551: toluene tolerance protein [K07323]
  AB57_3552: mammalian cell entry protein [K02067]
  AB57_3553: ABC transporter permease [K02066]
  AB57_3549: toluene tolerance protein [K07122]
  AB57_3554: phospholipid ABC transporter ATP-binding protein MlaF [K02065]
  AB57_2875: phosphonate ABC transporter substrate-binding protein [K02040]
  AB57_2874: phosphate ABC transporter permease subunit PstC [K02037]
  AB57_2873: phosphate ABC transporter, permease protein PstA [K02038]
  AB57_2872: phosphate ABC transporter ATP-binding protein [K02036; EC 7.3.2.1]
  AB57_2659: ABC transporter substrate-binding protein [K10013]
  AB57_2657: amino acid ABC transporter permease [K10015]
  AB57_2658: histidine ABC transporter permease [K10016]
  AB57_1725: amino acid ABC transporter substrate-binding protein [K10001]
  AB57_1727: amino acid ABC transporter permease [K10002]
  AB57_1726: amino acid transporter [K10003]
  artP (AB57_1728): arginine transporter ATP-binding subunit [K10004; EC 7.4.2.1]
  AB57_2527: NLPA lipoprotein [K02073]
  AB57_1717: methionine transporter [K02073]
  AB57_1718: methionine transporter [K02073]
  AB57_1154: NLPA lipoprotein [K02073]
  AB57_2529: methionine ABC transporter permease [K02072]
  AB57_1715: ABC transporter permease [K02072]
  AB57_2528: methionine ABC transporter ATP-binding protein [K02071]
  AB57_1716: methionine ABC transporter ATP-binding protein [K02071]
  AB57_1137: ABC transporter substrate-binding protein [K13893]
  AB57_1138: peptide ABC transporter permease [K13894]
  AB57_1139: ABC transporter permease [K13895]
  AB57_1140: microcin ABC transporter ATP-binding protein [K13896]
  AB57_0185: zinc ABC transporter substrate-binding protein [K09815]
  AB57_0182: DNA repair protein [K09816]
  AB57_0183: zinc ABC transporter ATP-binding protein [K09817; EC 7.2.2.20]
  AB57_3022: ABC transporter permease [K09808]
  AB57_3021: lipoprotein releasing system, ATP-binding protein [K09810; EC 7.6.2.-]
  AB57_0319: LPS export ABC transporter permease LptF [K07091]
  AB57_0320: LPS export ABC transporter permease LptG [K11720]
  AB57_1413: LPS export ABC transporter ATP-binding protein [K06861; EC 7.5.2.5]
  AB57_1799: lipid A export permease/ATP-binding protein MsbA [K11085; EC 7.5.2.6]
  AB57_1415: ATP-binding protein [K12541]
  AB57_0618: macrolide ABC transporter permease/ATP-binding protein MacB [K05685; EC 7.6.2.-]

Name of this pathway: ABC transporters - Acinetobacter baumannii AB0057
KEGG pathway abn02010
Class: Environmental Information Processing > Membrane transport
